Lactobacillus brevis DmCS_003 (Tjmoutinho/Lactobacillus): Pentose and glucuronate interconversions
Organism: Levilactobacillus brevis
15 reactions and 23 genes.
The model file names no subsystems; reactions are grouped by the subsystem or pathway that their identifiers have in BiGG, VMH, KEGG or MetaCyc, so a group may be only a fragment of its pathway.

- ATP + D-Ribulose <-> ADP + H+ + D-Ribulose5-phosphate in the cytosol. ATP:D-ribulose 5-phosphotransferase (EC 2.7.1.16, 2.7.1.47), encoded by 1580__SBML_DOT2SBML_DOT__peg_._2724 or 1580__SBML_DOT2SBML_DOT__peg_._1637.
- Xylose <-> D-Lyxulose in the cytosol. D-xylose aldose-ketose-isomerase (EC 5.3.1.5), encoded by 1580__SBML_DOT2SBML_DOT__peg_._1143 or 1580__SBML_DOT2SBML_DOT__peg_._623.
- ATP + D-Lyxulose <-> ADP + H+ + D-Xylulose5-phosphate in the cytosol. ATP:D-xylulose 5-phosphotransferase (EC 2.7.1.17), encoded by 1580__SBML_DOT2SBML_DOT__peg_._1142 or 1580__SBML_DOT2SBML_DOT__peg_._1759.
- L-ribulose-5-phosphate <-> D-Xylulose5-phosphate in the cytosol. L-ribulose-5-phosphate 4-epimerase (EC 5.1.3.4), encoded by 1580__SBML_DOT2SBML_DOT__peg_._1757 or 1580__SBML_DOT2SBML_DOT__peg_._2723.
- UTP + Glucose-1-phosphate <-> PPi + UDP-glucose in the cytosol. UTP:alpha-D-glucose-1-phosphate uridylyltransferase (EC 2.7.7.9), encoded by 1580__SBML_DOT2SBML_DOT__peg_._542.
- D-Galacturonate <-> D-Tagaturonate in the cytosol. D-Galacturonate aldose-ketose-isomerase (EC 5.3.1.12), encoded by 1580__SBML_DOT2SBML_DOT__peg_._2099 or 1580__SBML_DOT2SBML_DOT__peg_._2114.
- NAD + D-Mannonate <-> NADH + H+ + D-Fructuronate in the cytosol. D-Mannonate:NAD+ 5-oxidoreductase (EC 1.1.1.57), encoded by 1580__SBML_DOT2SBML_DOT__peg_._2103.
- Glucuronate <-> D-Fructuronate in the cytosol. D-glucuronate aldose-ketose-isomerase (EC 5.3.1.12), encoded by 1580__SBML_DOT2SBML_DOT__peg_._2099 or 1580__SBML_DOT2SBML_DOT__peg_._2114.
- NADP + L-Lyxitol <-> NADPH + H+ + L-Arabinose in the cytosol. L-Arabitol:NADP+ 1-oxidoreductase (EC 1.1.1.21), encoded by 1580__SBML_DOT2SBML_DOT__peg_._1132 or 1580__SBML_DOT2SBML_DOT__peg_._1383 or 1580__SBML_DOT2SBML_DOT__peg_._2075.
- L-Arabinose <-> L-Ribulose in the cytosol. L-Arabinose aldose-ketose-isomerase (EC 5.3.1.4), encoded by 1580__SBML_DOT2SBML_DOT__peg_._2722 or 1580__SBML_DOT2SBML_DOT__peg_._2649.
- ATP + L-Ribulose <-> ADP + H+ + L-ribulose-5-phosphate in the cytosol. ATP:L-ribulose 5-phosphotransferase (EC 2.7.1.16), encoded by 1580__SBML_DOT2SBML_DOT__peg_._2724.
- L-ribulose-5-phosphate <-> L-Xylulose 5-phosphate in the cytosol. L-ribulose-5-phosphate 3-epimerase (EC 5.-.-.-, 5.1.3.1, 5.1.3.22), encoded by 1580__SBML_DOT2SBML_DOT__peg_._1445 or 1580__SBML_DOT2SBML_DOT__peg_._962.
- D-Mannonate -> H2O + 2-keto-3-deoxygluconate in the cytosol. D-mannonate hydro-lyase (EC 4.2.1.8), encoded by 1580__SBML_DOT2SBML_DOT__peg_._2110.
- NAD + 2-keto-3-deoxygluconate <-> NADH + H+ + 2,5-Diketo-3-deoxy-D-gluconate in the cytosol. 2-Dehydro-3-deoxy-D-gluconate:NAD+ 5-oxidoreductase (EC 1.1.1.125, 1.1.1.127), encoded by (1580__SBML_DOT2SBML_DOT__peg_._2067 or 1580__SBML_DOT2SBML_DOT__peg_._998) or (1580__SBML_DOT2SBML_DOT__peg_._2067 or 1580__SBML_DOT2SBML_DOT__peg_._998).
- L-Xylulose 1-phosphate <-> Glycerone-phosphate + Glycolaldehyde in the cytosol. L-xylulose 1-phosphate glycolaldehyde-lyase (glycerone-phosphate-forming) (EC 4.1.2.19), encoded by 1580__SBML_DOT2SBML_DOT__peg_._2311.

Genes: 1580__SBML_DOT2SBML_DOT__peg_._1142, 1580__SBML_DOT2SBML_DOT__peg_._1759, 1580__SBML_DOT2SBML_DOT__peg_._1757, 1580__SBML_DOT2SBML_DOT__peg_._2723, 1580__SBML_DOT2SBML_DOT__peg_._2724, 1580__SBML_DOT2SBML_DOT__peg_._1637, 1580__SBML_DOT2SBML_DOT__peg_._2722, 1580__SBML_DOT2SBML_DOT__peg_._2649, 1580__SBML_DOT2SBML_DOT__peg_._1143, 1580__SBML_DOT2SBML_DOT__peg_._623, 1580__SBML_DOT2SBML_DOT__peg_._542, 1580__SBML_DOT2SBML_DOT__peg_._2067, 1580__SBML_DOT2SBML_DOT__peg_._998, 1580__SBML_DOT2SBML_DOT__peg_._2099, 1580__SBML_DOT2SBML_DOT__peg_._2114, 1580__SBML_DOT2SBML_DOT__peg_._1445, 1580__SBML_DOT2SBML_DOT__peg_._962, 1580__SBML_DOT2SBML_DOT__peg_._2103, 1580__SBML_DOT2SBML_DOT__peg_._1132, 1580__SBML_DOT2SBML_DOT__peg_._1383, 1580__SBML_DOT2SBML_DOT__peg_._2075, 1580__SBML_DOT2SBML_DOT__peg_._2110, 1580__SBML_DOT2SBML_DOT__peg_._2311